Clostridium_acetobutylicum_ATCC_824_SEED_model (Waschina/gapseqEval): Porphyrin and chlorophyll metabolism
Organism: Clostridium acetobutylicum ATCC 824
23 reactions.
The model file names no subsystems; reactions are grouped by the subsystem or pathway that their identifiers have in BiGG, VMH, KEGG or MetaCyc, so a group may be only a fragment of its pathway.

1. protoheme ferro lyase protoporphyrin forming, EC 4.99.1.1
   Heme + 2 H+ -> Fe2+ + Protoporphyrin  (cytosol_0)
   Genes: unknown gene

2. Protoporphyrinogen-IX:oxygen oxidoreductase, EC 1.3.3.4
   2 Protoporphyrin + 6 H2O -> 3 O2 + 2 ProtoporphyrinogenIX  (cytosol_0)
   Genes: unknown gene

3. Coproporphyrinogen:oxygen oxidoreductase(decarboxylating), EC 1.3.3.3
   2 H2O + 2 CO2 + ProtoporphyrinogenIX -> CoproporphyrinogenIII + O2 + 2 H+  (cytosol_0)
   Genes: unknown gene

4. Uroporphyrinogen-III carboxy-lyase, EC 4.1.1.37
   4 CO2 + CoproporphyrinogenIII -> 4 H+ + UroporphyrinogenIII  (cytosol_0)
   Genes: unknown gene

5. S-Adenosyl-L-methionine:uroporphyrin-III C-methyltransferase, EC 2.1.1.107
   UroporphyrinogenIII + 2 S-Adenosyl-L-methionine -> H+ + 2 S-Adenosyl-homocysteine + Precorrin 2  (cytosol_0)
   Genes: unknown gene

6. precorrin-3B C17-methyltransferase, EC 2.1.1.131
   S-Adenosyl-homocysteine + Cobalt-precorrin 4 -> Cobalt-precorrin 3 + S-Adenosyl-L-methionine  (cytosol_0)
   Genes: unknown gene

7. cobalt-precorrin-4 methyltransferase, EC 2.1.1.133
   Cobalt-precorrin 5 + S-Adenosyl-homocysteine + H+ -> Cobalt-precorrin 4 + S-Adenosyl-L-methionine  (cytosol_0)
   Genes: unknown gene

8. S-Adenosyl-L-methionine:uroporphyrin-III C-methyltransferase, EC 1.3.1.76
   Precorrin 2 + NAD -> Sirohydrochlorin + NADH + 2 H+  (cytosol_0)
   Genes: unknown gene

9. S-Adenosyl-L-methionine:uroporphyrin-III C-methyltransferase, EC 4.99.1.4
   Sirohydrochlorin + Fe2+ -> 2 H+ + Siroheme  (cytosol_0)
   Genes: unknown gene

10. cobyrinate L glutamine amido ligase ADP forming, EC 6.3.5.11
   2 H+ + 2 L-Glutamate + 2 Phosphate + 2 ADP + Cob(II)yrinate diamide -> 2 H2O + Cobyrinate + 2 ATP + 2 L-Glutamine  (cytosol_0)
   Genes: unknown gene

11. precorrin-8X methylmutase, EC 5.4.1.2, 5.4.99.60
   Cobyrinate -> 2 H+ + Cobalt-precorrin 8  (cytosol_0)
   Genes: unknown gene

12. Fe(II):oxygen oxidoreductase, EC 1.16.3.1
   4 fe3 + 2 H2O -> 4 H+ + 4 Fe2+ + O2  (cytosol_0)
   Genes: unknown gene

13. Nicotinate nucleotide dimethylbenzimidazole phospho D ribosyltransferase, EC 2.4.2.21
   Dimethylbenzimidazole + Nicotinate ribonucleotide -> Niacin + H+ + alpha-Ribazole 5'-phosphate  (cytosol_0)
   Genes: unknown gene

14. alpha-ribazole 5-phosphate phosphatase, EC 3.1.3.73
   alpha-Ribazole 5'-phosphate + H2O -> Phosphate + alpha-Ribazole  (cytosol_0)
   Genes: unknown gene

15. Adenosylcobalamin 5'-phosphate synthase, EC 2.7.8.26
   Adenosylcobinamide-GDP + alpha-Ribazole -> H+ + GMP + Calomide  (cytosol_0)
   Genes: unknown gene

16. precorrin-6A reductase, EC 1.3.1.54
   NADP + Cobalt-precorrin 6B -> NADPH + Cobalt-precorrin 6 + H+  (cytosol_0)
   Genes: unknown gene

17. ATP:cobinamide Cobeta-adenosyltransferase, EC 2.5.1.17
   H+ + Cobinamide + ATP -> Triphosphate + Adenosyl cobinamide  (cytosol_0)
   Genes: unknown gene

18. ATP:cob(I)yrinic acid-a,c-diamide Cobeta-adenosyltransferase, EC 2.5.1.17
   Triphosphate + Adenosyl cobyrinate diamide -> H+ + ATP + Cob(I)yrinate diamide  (cytosol_0)
   Genes: unknown gene

19. Adenosyl cobinamide kinase, EC 2.7.1.156
   Adenosyl cobinamide + ATP -> Adenosyl cobinamide phosphate + H+ + ADP  (cytosol_0)
   Genes: unknown gene

20. Adenosyl cobinamide phosphate guanyltransferase, EC 2.7.7.62
   GTP + Adenosyl cobinamide phosphate -> PPi + H+ + Adenosylcobinamide-GDP  (cytosol_0)
   Genes: unknown gene

21. adenosylcobyric acid:(R)-1-aminopropan-2-ol ligase (ADP-forming), EC 6.3.1.10
   Phosphate + H+ + ADP + Adenosyl cobinamide -> 1-Aminopropan-2-ol + Adenosylcobyric acid + ATP  (cytosol_0)
   Genes: unknown gene

22. adenosylcobyric acid synthase (glutamine-hydrolysing), EC 6.3.5.10
   4 Phosphate + Adenosylcobyric acid + 4 H+ + 4 L-Glutamate + 4 ADP -> Adenosyl cobyrinate diamide + 4 H2O + 4 L-Glutamine + 4 ATP  (cytosol_0)
   Genes: unknown gene

23. sirohydrochlorin cobalt-lyase, EC 4.99.1.3
   Cobalt-precorrin 2 + 2 H+ -> Sirohydrochlorin + Co2+  (cytosol_0)
   Genes: unknown gene